Methionine and cysteine metabolism in Prevotella denticola F0289
Subsystem of AGORA2 Prevotella denticola F0289, a genome-scale metabolic model of Prevotella denticola F0289, version 2.01. It holds 14 reactions and 15 genes.
Reactions are grouped by the subsystem they have in other AGORA2 strains.

- S-Adenosyl-L-homocysteine + H2O <-> Adenine + S-Ribosyl-L-homocysteine in the cytoplasm. S-adenosylhomocysteine nucleosidase reversible (EC 3.2.2.9), encoded by g.3366.peg.1045 and g.3366.peg.1045.
- S-Ribosyl-L-homocysteine -> 4,5-dihydroxy-2,3-pentanedione + L-homocysteine in the cytoplasm. S-ribosylhomocysteine cleavage enzyme (EC 4.4.1.21), encoded by g.3366.peg.1427.
- O-Acetyl-L-homoserine + Reduced thioredoxin + thiosulfate(2-) <-> Acetate + H+ + L-homocysteine + Sulfite + Oxidized thioredoxin in the cytoplasm. O-Acetyl-L-homoserine acetate-lyase (EC 2.5.1.49), encoded by 767031.3.peg.245.
- O-Acetyl-L-serine + Reduced thioredoxin + thiosulfate(2-) <-> Acetate + L-cysteine + H+ + Sulfite + Oxidized thioredoxin in the cytoplasm. cysteine synthase (Thiosulfate) (EC 2.5.1.47), encoded by 767031.3.peg.246.
- L-Methionine Sulfoxide + Reduced thioredoxin <-> H2O + L-methionine + Oxidized thioredoxin in the cytoplasm. L-methionine-S-oxide reductase, reversible (EC 1.8.4.13, 1.8.4.14), encoded by g.3366.peg.780.
- ATP + H2O + L-methionine -> S-Adenosyl-L-methionine + phosphate + Diphosphate in the cytoplasm. Methionine Adenosyltransferase (EC 2.5.1.6), encoded by g.3366.peg.1331.
- L-homocysteine + L-serine -> L-cystathionine + H2O in the cytoplasm. Cystathionine Beta-Synthase (EC 4.2.1.22), encoded by 767031.3.246_5.peg.
- 5 Methyltetrahydropteroyltri L glutamate + L-homocysteine -> L-methionine + Tetrahydropteroyltri L glutamate in the cytoplasm. 5 methyltetrahydropteroyltriglutamate homocysteine S methyltransferase (EC 2.1.1.14), encoded by 767031.3.966_20.peg.
- O-Acetyl-L-homoserine + Hydrogen sulfide -> Acetate + H+ + L-homocysteine in the cytoplasm. O-acetylhomoserine (thiol)-lyase (EC 2.5.1.49), encoded by 767031.3.245.peg.
- L-homoserine + Succinyl-CoA -> CoA + O-Succinyl-L-homoserine in the cytoplasm. homoserine O-succinyltransferase (EC 2.3.1.46), encoded by 767031.3.1512.peg.
- Hydrogen sulfide + O-Succinyl-L-homoserine -> H+ + L-homocysteine + Succinate in the cytoplasm. O-succinylhomoserine lyase (H2S), irreversible (EC 4.2.99.9), encoded by g.3366.peg.1051.
- Acetyl-CoA + L-serine -> O-Acetyl-L-serine + CoA in the cytoplasm. Serine acetyltransferase (EC 2.3.1.30), encoded by 767031.3.1244_1.peg or 767031.3.1497_4.peg or 767031.3.191_4.peg.
- O-Acetyl-L-serine + Hydrogen sulfide -> Acetate + L-cysteine + H+ in the cytoplasm. cysteine synthase (EC 2.5.1.47), encoded by 767031.3.246_5.peg.
- L-serine -> Ammonium + Pyruvate in the cytoplasm. L-Serine Ammonia-Lyase Ec:4.3.1.17, encoded by g.3366.peg.97.

Genes: g.3366.peg.1045, 767031.3.245.peg, 767031.3.peg.245, 767031.3.246_5.peg, 767031.3.peg.246, 767031.3.1512.peg, g.3366.peg.1331, g.3366.peg.780, 767031.3.966_20.peg, g.3366.peg.1427, 767031.3.1244_1.peg, 767031.3.1497_4.peg, 767031.3.191_4.peg, g.3366.peg.1051, g.3366.peg.97